(5Z)-dodecenoate biosynthesis II in an organism or community that the file does not name
Subsystem of filtered-Reactions.tbl (DriesClose/Validation-PaRMMoSaHN), a genome-scale metabolic model of an organism or community that the file does not name. It holds 37 reactions and 5 genes.

- H+ + NADH + But-2-enoyl-[acyl-carrier protein] => NAD + Butyryl-ACP in the cytosol. Butyryl-[acyl-carrier protein]:malonyl-CoA C-acyltransferase(decarboxylating, oxoacyl- and enoyl-reducing) (EC 2.3.1.86), encoded by OCPOBL_03320 or OCPOBL_08960.
- H+ + Butyryl-ACP + Malonyl-acyl-carrierprotein- => CO2 + 3-Oxohexanoyl-[acp] + ACP in the cytosol. butyryl-[acyl-carrier protein]:malonyl-[acyl-carrier-protein] C-acyltransferase (decarboxylating) (EC 2.3.1.179, 2.3.1.41), encoded by OCPOBL_03320 or OCPOBL_03330 or OCPOBL_08960 or OCPOBL_12785.
- H+ + NADH + (2E)-Tetradecenoyl-[acp] => NAD + Myristoyl-ACP in the cytosol. Tetradecanoyl-[acyl-carrier protein]:malonyl-CoA C-acyltransferase(decarboxylating, oxoacyl- and enoyl-reducing) (EC 2.3.1.86), encoded by OCPOBL_03320 or OCPOBL_08960.
- H+ + Myristoyl-ACP + Malonyl-acyl-carrierprotein- => CO2 + 3-oxohexadecanoyl-acp + ACP in the cytosol. Tetradecanoyl-[acyl-carrier protein]:malonyl-[acyl-carrier-protein] C-acyltransferase (decarboxylating) (EC 2.3.1.179, 2.3.1.41), encoded by OCPOBL_03320 or OCPOBL_03330 or OCPOBL_08960 or OCPOBL_12785.
- H+ + NADH + (2E)-Dodecenoyl-[acp] => NAD + Dodecanoyl-ACP in the cytosol. Dodecanoyl-[acyl-carrier protein]:malonyl-CoA C-acyltransferase(decarboxylating, oxoacyl- and enoyl-reducing) (EC 2.3.1.86), encoded by OCPOBL_03320 or OCPOBL_08960.
- H+ + Dodecanoyl-ACP + Malonyl-acyl-carrierprotein- => CO2 + 3-oxotetradecanoyl-acp + ACP in the cytosol. dodecanoyl-[acyl-carrier-protein]:malonyl-[acyl-carrier-protein] C-acyltransferase (decarboxylating) (EC 2.3.1.179, 2.3.1.41), encoded by OCPOBL_03320 or OCPOBL_03330 or OCPOBL_08960 or OCPOBL_12785.
- H+ + NADH + (2E)-Octenoyl-[acp] => NAD + Octanoyl-ACP in the cytosol. Octanoyl-[acyl-carrier protein]:malonyl-CoA C-acyltransferase(decarboxylating, oxoacyl- and enoyl-reducing) (EC 2.3.1.86), encoded by OCPOBL_03320 or OCPOBL_08960.
- H+ + Octanoyl-ACP + Malonyl-acyl-carrierprotein- => CO2 + 3-oxodecanoyl-acp + ACP in the cytosol. Octanoyl-[acyl-carrier protein]:malonyl-[acyl-carrier-protein] C-acyltransferase (decarboxylating) (EC 2.3.1.179, 2.3.1.41), encoded by OCPOBL_03320 or OCPOBL_03330 or OCPOBL_08960 or OCPOBL_12785.
- H+ + NADH + (2E)-Hexenoyl-[acp] => NAD + Hexanoyl-ACP in the cytosol. Hexanoyl-[acyl-carrier protein]:malonyl-CoA C-acyltransferase(decarboxylating, oxoacyl- and enoyl-reducing) (EC 2.3.1.86), encoded by OCPOBL_03320 or OCPOBL_08960.
- H+ + Hexanoyl-ACP + Malonyl-acyl-carrierprotein- => CO2 + 3-oxooctanoyl-acp + ACP in the cytosol. hexanoyl-[acyl-carrier protein]:malonyl-[acyl-carrier-protein] C-acyltransferase (decarboxylating) (EC 2.3.1.179, 2.3.1.41), encoded by OCPOBL_03320 or OCPOBL_03330 or OCPOBL_08960 or OCPOBL_12785.
- H+ + NADH + (2E)-Decenoyl-[acp] => NAD + Decanoyl-ACP in the cytosol. Decanoyl-[acyl-carrier protein]:malonyl-CoA C-acyltransferase(decarboxylating, oxoacyl- and enoyl-reducing) (EC 2.3.1.86), encoded by OCPOBL_03320 or OCPOBL_08960.
- H+ + Decanoyl-ACP + Malonyl-acyl-carrierprotein- => CO2 + 3-oxododecanoyl-acp + ACP in the cytosol. Decanoyl-[acyl-carrier protein]:malonyl-[acyl-carrier-protein] C-acyltransferase (decarboxylating) (EC 2.3.1.179, 2.3.1.41), encoded by OCPOBL_03320 or OCPOBL_03330 or OCPOBL_08960 or OCPOBL_12785.
- H+ + NADH + (2E)-Hexadecenoyl-[acp] => NAD + hexadecanoyl-acp in the cytosol. Hexadecanoyl-[acyl-carrier protein]:malonyl-CoA C-acyltransferase(decarboxylating, oxoacyl- and enoyl-reducing) (EC 2.3.1.86), encoded by OCPOBL_03320 or OCPOBL_08960.
- H+ + NADH + trans-2,3-Dehydroacyl-[acyl-carrier protein] => NAD + Acyl-[acyl-carrier protein] in the cytosol. acyl-[acyl-carrier-protein]:NAD+ oxidoreductase (EC 1.3.1.9), no gene assigned.
- H+ + NADH + (2E)-Octadecenoyl-[acp] => NAD + Stearoyl-[acyl-carrier protein] in the cytosol. rxn07579 (EC 1.3.1.9), no gene assigned.
- H+ + Malonyl-acyl-carrierprotein- + cis-dec-3-enoyl-[acyl-carrier protein] => CO2 + ACP + 3-oxo-cis-dodec-5-enoyl-[acyl-carrier protein] in the cytosol. 3-oxoacyl-[acyl-carrier-protein] synthase (n-C12:1) (EC 2.3.1.179, 2.3.1.41), encoded by OCPOBL_03330.
- H+ + NADH + trans-3-cis-5-dodecenoyl-[acyl-carrier protein] <=> NAD + cis-dodec-5-enoyl-[acyl-carrier protein] in the cytosol. enoyl-[acyl-carrier-protein] reductase (NADH) (n-C12:1) (EC 1.3.1.9), no gene assigned.
- H+ + Malonyl-acyl-carrierprotein- + cis-dodec-5-enoyl-[acyl-carrier protein] => CO2 + ACP + 3-oxo-cis-myristol-7-eoyl-[acyl-carrier protein] in the cytosol. 3-oxoacyl-[acyl-carrier-protein] synthase (n-C14:1) (EC 2.3.1.179, 2.3.1.41), encoded by OCPOBL_03330.
- H+ + NADH + trans-3-cis-7-myristoleoyl-[acyl-carrier protein] <=> NAD + Tetradecenoyl-ACP in the cytosol. enoyl-[acyl-carrier-protein] reductase (NADH) (n-C14:1) (EC 1.3.1.9), no gene assigned.
- H+ + Malonyl-acyl-carrierprotein- + Tetradecenoyl-ACP => CO2 + ACP + 3-oxo-cis-palm-9-eoyl-[acyl-carrier protein] in the cytosol. 3-oxoacyl-[acyl-carrier-protein] synthase (n-C16:1) (EC 2.3.1.179, 2.3.1.41), encoded by OCPOBL_03330.
- H+ + NADH + (2E)-Hexadecenoyl-[acp] => NAD + Palmitoyl-ACP in the cytosol. trans hexadecenoyl-[acp] reductase (EC 1.3.1.9), no gene assigned.
- H+ + Malonyl-acyl-carrierprotein- + Palmitoyl-ACP => CO2 + ACP + 3-Oxooctadecanoyl-[acyl-carrier protein] in the cytosol. 3-oxoacyl-[acyl-carrier-protein] synthase (n-C18:0) (EC 2.3.1.179, 2.3.1.41), encoded by OCPOBL_03330.
- H+ + NADH + trans-3-cis-9-palmitoleoyl-[acyl-carrier protein] <=> NAD + Hexadecenoyl-ACP in the cytosol. enoyl-[acyl-carrier-protein] reductase (NADH) (n-C16:1) (EC 1.3.1.9), no gene assigned.
- H+ + Malonyl-acyl-carrierprotein- + Hexadecenoyl-ACP => CO2 + ACP + 3-oxo-cis-vacc-11-enoyl-[acyl-carrier protein] in the cytosol. 3-oxoacyl-[acyl-carrier-protein] synthase (n-C18:1) (EC 2.3.1.179, 2.3.1.41), encoded by OCPOBL_03330.
- H+ + NADH + trans-3-cis-11-vacceoyl-[acyl-carrier protein] <=> NAD + Octadecenoyl-ACP in the cytosol. enoyl-[acyl-carrier-protein] reductase (NADH) (n-C18:1) (EC 1.3.1.9), no gene assigned.
- H+ + O2 + strcoa => H2O2 + (2E)-Octadecenoyl-CoA in the cytosol. acyl-CoA oxidase (octadecanoyl-CoA), peroxisomal (EC 1.3.3.6), encoded by OCPOBL_03355.
- O2 + Palmitoyl-CoA => H2O2 + (2E)-Hexadecenoyl-CoA in the cytosol. acyl-CoA oxidase (hexadecanoyl-CoA), peroxisomal (EC 1.3.3.6), encoded by OCPOBL_03355.
- O2 + Myristoyl-CoA => H2O2 + (2E)-Tetradecenoyl-CoA in the cytosol. acyl-CoA oxidase (EC 1.3.3.6), encoded by OCPOBL_03355.
- O2 + Lauroyl-CoA => H2O2 + (2E)-Dodecenoyl-CoA in the cytosol. acyl-CoA oxidase (dodecanoyl-CoA), peroxisomal (EC 1.3.3.6), encoded by OCPOBL_03355.
- O2 + Decanoyl-CoA => H2O2 + (2E)-Decenoyl-CoA in the cytosol. acyl-CoA oxidase (decanoyl-CoA), peroxisomal (EC 1.3.3.6), encoded by OCPOBL_03355.
- 12 H+ + 8 NADPH + 4 Malonyl-acyl-carrierprotein- + Iso-C6:0 ACP => 4 CO2 + 4 H2O + 8 NADP + 4 ACP + Iso-C14:0 ACP in the cytosol. b-ketoacyl synthetase (Iso-C14:0) (EC 2.3.1.179, 2.3.1.41), encoded by OCPOBL_03330.
- 12 H+ + 8 NADPH + 4 Malonyl-acyl-carrierprotein- + Iso-C7:0 ACP => 4 CO2 + 4 H2O + 8 NADP + 4 ACP + iso-C15:0 ACP in the cytosol. b-ketoacyl synthetase (Iso-C15:0) (EC 2.3.1.179, 2.3.1.41), encoded by OCPOBL_03330.
- 15 H+ + 10 NADPH + 5 Malonyl-acyl-carrierprotein- + Fatty Acid (n-C5:0 ACP) => 5 CO2 + 5 H2O + 10 NADP + 5 ACP + pentadecanoyl-ACP (n-C15:0ACP) in the cytosol. b-ketoacyl synthetase (C15:0) (EC 2.3.1.179, 2.3.1.41), encoded by OCPOBL_03330.
- 15 H+ + 10 NADPH + 5 Malonyl-acyl-carrierprotein- + Iso-C6:0 ACP => 5 CO2 + 5 H2O + 10 NADP + 5 ACP + Iso-C16:0 ACP in the cytosol. b-ketoacyl synthetase (Iso-C16:0) (EC 2.3.1.179, 2.3.1.41), encoded by OCPOBL_03330.
- 18 H+ + 12 NADPH + 6 Malonyl-acyl-carrierprotein- + Fatty Acid (n-C5:0 ACP) => 6 CO2 + 6 H2O + 12 NADP + 6 ACP + heptadecanoyl-ACP (n-C17:0ACP) in the cytosol. b-ketoacyl synthetase (C17:0) (EC 2.3.1.179, 2.3.1.41), encoded by OCPOBL_03330.
- H+ + Malonyl-acyl-carrierprotein- => CO2 + Acetyl-ACP in the cytosol. MALONYL-ACPDECARBOX-RXN (EC 2.3.1.179, 2.3.1.41), encoded by OCPOBL_03330.
- H+ + Malonyl-acyl-carrierprotein- + Acetyl-ACP => CO2 + Acetoacetyl-ACP + ACP in the cytosol. Acyl-[acyl-carrier-protein]:malonyl-[acyl-carrier-protein] C-acyltransferase (decarboxylating) (EC 2.3.1.179, 2.3.1.41), encoded by OCPOBL_03320 or OCPOBL_03330 or OCPOBL_08960 or OCPOBL_12785.

Genes: OCPOBL_03320, OCPOBL_08960, OCPOBL_03330, OCPOBL_12785, OCPOBL_03355